Cysteine and methionine metabolism in Liquorilactobacillus ghanensis DSM 18630
Subsystem of Lactobacillus ghanensis DSM 18630 (Tjmoutinho/Lactobacillus), a genome-scale metabolic model of Liquorilactobacillus ghanensis DSM 18630. It holds 15 reactions and 19 genes.
The model file names no subsystems; reactions are grouped by the subsystem or pathway that their identifiers have in BiGG, VMH, KEGG or MetaCyc, so a group may be only a fragment of its pathway.

- H2O + 5-Methylthioadenosine ⇌ Adenine + 5-Methylthio-D-ribose in the cytosol. Methylthioadenosine methylthioribohydrolase (EC 3.2.2.16, 3.2.2.9), encoded by 1423750_._3_._peg_._119 and 1423750_._3_._peg_._119.
- H2O + S-Adenosyl-homocysteine ⇌ Adenine + S-Ribosylhomocysteine in the cytosol. S-Adenosyl-L-homocysteine homocysteinylribohydrolase (EC 3.2.2.9), encoded by 1423750_._3_._peg_._119 and 1423750_._3_._peg_._119.
- Acetyl-CoA + L-Homoserine → CoA + O-Acetyl-L-homoserine in the cytosol. Acetyl-CoA:L-homoserine O-acetyltransferase (EC 2.3.1.31), encoded by 1423750_._3_._peg_._991.
- H2S2O3 + O-Acetyl-L-homoserine + trdrd → Acetate + H+ + Sulfite + Homocysteine + trdox in the cytosol. O-acetyl-L-homoserine acetate-lyase (L-homocysteine forming), encoded by 1423750_._3_._peg_._2234 or 1423750_._3_._peg_._410.
- S-Adenosyl-L-methionine + Homocysteine → S-Adenosyl-homocysteine + L-Methionine + H+ in the cytosol. S-Adenosyl-L-methionine:L-homocysteine S-methyltransferase (EC 2.1.1.10), encoded by 1423750_._3_._peg_._1357.
- H2O + S-Adenosyl-homocysteine ⇌ Homocysteine + Adenosine in the cytosol. S-Adenosyl-L-homocysteine hydrolase (EC 3.3.1.1), encoded by 1423750_._3_._peg_._1053.
- Homocysteine + 5-Methyltetrahydropteroyltri-L-glutamate ⇌ L-Methionine + Tetrahydropteroyltri-L-glutamate in the cytosol. 5-Methyltetrahydropteroyltri-L-glutamate:L-homocysteine S-methyltransferase (EC 2.1.1.14), encoded by 1423750_._3_._peg_._2036.
- H2O + ATP + L-Methionine → Phosphate + PPi + S-Adenosyl-L-methionine + H+ in the cytosol. ATP:L-methionine S-adenosyltransferase (EC 2.5.1.6), encoded by 1423750_._3_._peg_._1219 or 1423750_._3_._peg_._2377.
- L-Glutamate + 4-methylthio 2-oxobutyrate ⇌ 2-Oxoglutarate + L-Methionine in the cytosol. 2-keto-4-methylthiobutyrate transamination (EC 2.6.1.5, 2.6.1.57), encoded by 1423750_._3_._peg_._1958.
- H2S + O-Acetyl-L-homoserine → Acetate + Homocysteine in the cytosol. O-acetyl-L-homoserine:hydrogen sulfide S-(3-amino-3-carboxypropyl)transferase (EC 2.5.1.49, 4.2.99.10), encoded by 1423750_._3_._peg_._2234 or 1423750_._3_._peg_._410.
- NAD + 3-Mercaptolactate ⇌ NADH + H+ + Mercaptopyruvate in the cytosol. 3-Mercaptolactate:NAD+ oxidoreductase (EC 1.1.1.27), encoded by 1423750_._3_._peg_._1888 or 1423750_._3_._peg_._2513 or 1423750_._3_._peg_._375 or 1423750_._3_._peg_._974.
- Succinyl-CoA + L-Homoserine → CoA + O-Succinyl-L-homoserine in the cytosol. Succinyl-CoA:L-homoserine O-succinyltransferase (EC 2.3.1.46), encoded by 1423750_._3_._peg_._1006 or 1423750_._3_._peg_._354.
- H2S + O-Succinyl-L-homoserine → Succinate + Homocysteine in the cytosol. O4-succinyl-L-homoserine:hydrogen sulfide S-(3-amino-3-carboxypropyl)transferase (EC 2.5.1.-, 2.5.1.48), encoded by 1423750_._3_._peg_._2234 or 1423750_._3_._peg_._410.
- H2S + O-Acetyl-L-serine → Acetate + L-Cysteine in the cytosol. O3-acetyl-L-serine:hydrogen-sulfide 2-amino-2-carboxyethyltransferase (EC 2.5.1.47, 2.5.1.65), encoded by 1423750_._3_._peg_._1005.
- H2O + L-Cysteine → NH3 + Pyruvate + H+ + H2S in the cytosol. L-Cysteine hydrogen-sulfide-lyase (deaminating; pyruvate-forming) (EC 4.1.99.1, 4.4.1.1, 4.4.1.28), encoded by 1423750_._3_._peg_._1663 or 1423750_._3_._peg_._2235.